One subsystem of SRR9220704.asm1 (Gibbons-Lab/2021_microbiome_course_data), a genome-scale metabolic model of an organism or community that the file does not name: 3 reactions and 10 genes.
The model file names no subsystems; reactions are grouped by the subsystem or pathway that their identifiers have in BiGG, VMH, KEGG or MetaCyc, so a group may be only a fragment of its pathway.

reaction | equation | compartment | EC | gene rule | PMID
Potassium transport out via proton antiport | H+ [extracellular space] + Potassium [cytosol] -> H+ [cytosol] + Potassium [extracellular space] | several | - | k141_117_90 | -
Nitrite transport, extracellular | Nitrite [cytosol] <-> Nitrite [extracellular space] | several | - | k141_117_42 or k141_117_61 or k141_180_30 or k141_43_12 or k141_49_5 | -
Cation Diffusion Facilitator (Cdf) Tcdb:2.A.4.2.3 | Zinc [extracellular space] -> Zinc [cytosol] | several | - | k141_145_12 or k141_70_34 or k141_7_16 or k141_90_50 | -

Subsystem: Channel-type facilitator